Tetrahydrobiopterin metabolism in Bacillus cereus HuA2 9
Subsystem of AGORA2 Bacillus cereus HuA2 9, a genome-scale metabolic model of Bacillus cereus HuA2 9, version 2.01. It holds 5 reactions and 6 genes.

reaction | equation | compartment | EC | gene rule | PMID
GTPCI: GTP Cyclohydrolase I | GTP + H2O => 7,8-dihydroneopterin 3-triphosphate(4-) + Formate + H+ | cytosol | 3.5.4.16 | 1053204.3.3511_1.peg | -
PTHPS: 6-Pyruvoyltetrahydropterin Synthase | 7,8-dihydroneopterin 3-triphosphate(4-) => 6-pyruvoyl-5,6,7,8-tetrahydropterin + triphosphate(5-) | cytosol | 4.2.3.12 | WP_002011526.1 | -
THBPT4ACAMDASE: Tetrahydrobiopterin-4A-Carbinolamine Dehydratase | 4a-hydroxytetrahydrobiopterin => 6,7-dihydrobiopterin + H2O | cytosol | - | WP_016092347.1 or IG9_RS09765 | -
DHPR: 6, 7-Dihydropteridine Reductase | 6,7-dihydrobiopterin + H+ + NADH => NAD+ + 5,6,7,8-tetrahydrobiopterin | cytosol | 1.5.1.34 | IG9_RS02490 or IG9_RS03605 | -
r0398: NADPH:6, 7-Dihydropteridine Oxidoreductase Ec:1.5.1.34 | 6,7-dihydrobiopterin + H+ + NADPH => NADP+ + 5,6,7,8-tetrahydrobiopterin | cytosol | - | IG9_RS03605 or IG9_RS02490 | -